SRR9219907.asm1 (Gibbons-Lab/2021_microbiome_course_data): Glyoxylate and dicarboxylate metabolism
Organism: an organism or community that the file does not name
5 reactions and 12 genes.
The model file names no subsystems; reactions are grouped by the subsystem or pathway that their identifiers have in BiGG, VMH, KEGG or MetaCyc, so a group may be only a fragment of its pathway.

1. 2-dehydro-3-deoxy-phosphogluconate aldolase, EC 4.1.3.16, 4.1.3.42
   4 Hydroxy 2 oxoglutarate <=> Glyoxylate + Pyruvate  (cytosol)
   Genes: k141_355_112 or k141_996_99

2. Glyoxylate oxidase
   Glyoxylate + H2O + NAD+ => 2 H+ + NADH + Oxalate  (cytosol)
   Genes: k141_924_13

3. Glycolate oxidase, EC 1.1.3.15
   Glycolate + O2 => Glyoxylate + Hydrogen peroxide  (cytosol)
   Genes: k141_736_92 or (k141_736_93 and k141_736_94) or (k141_736_92 and k141_736_93 and k141_736_94)

4. (3R)-3-Hydroxybutanoyl-CoA hydro-lyase, EC 4.2.1.55
   (R)-3-Hydroxybutyryl-CoA <=> Crotonoyl-CoA + H2O  (cytosol)
   Genes: k141_113_59 or k141_113_60 or k141_924_11 or k141_924_5

5. Tartronate semialdehyde reductase (NADP)
   2-Hydroxy-3-oxopropanoate + H+ + NADPH => (R)-Glycerate + NADP+  (cytosol)
   Genes: k141_812_95 or k141_818_23

Genes: k141_355_112, k141_996_99, k141_924_13, k141_736_92, k141_736_93, k141_736_94, k141_113_59, k141_113_60, k141_924_11, k141_924_5, k141_812_95, k141_818_23